One subsystem of Lactobacillus plantarum strain dm (Tjmoutinho/Lactobacillus), a genome-scale metabolic model of Lactiplantibacillus plantarum: 8 reactions and 7 genes.
The model file names no subsystems; reactions are grouped by the subsystem or pathway that their identifiers have in BiGG, VMH, KEGG or MetaCyc, so a group may be only a fragment of its pathway.

reaction | equation | compartment | EC | gene rule | PMID
ATP:thiamine diphosphotransferase | ATP + Thiamin ⇌ AMP + TPP + H+ | cytosol | 2.7.6.2 | 1590_._552_._peg_._462 | -
ATP:thiamin-phosphate phosphotransferase | ATP + H+ + Thiamine phosphate ⇌ ADP + TPP | cytosol | 2.7.4.16 | 1590_._552_._peg_._565 | -
Thiamin hydrolase | H2O + Thiamin → H+ + Toxopyrimidine + 4-Methyl-5--2-hydroxyethyl-thiazole | cytosol | 3.5.99.2 | 1590_._552_._peg_._2043 | -
ATP:4-amino-5-hydroxymethyl-2-methylpyrimidine 5-phosphotransferase | ATP + Toxopyrimidine ⇌ ADP + H+ + 4-Amino-5-phosphomethyl-2-methylpyrimidine | cytosol | 2.7.1.49 | 1590_._552_._peg_._2143 | -
ATP:4-amino-2-methyl-5-phosphomethylpyrimidine phosphotransferase | ATP + H+ + 4-Amino-5-phosphomethyl-2-methylpyrimidine ⇌ ADP + 4-Amino-2-methyl-5-diphosphomethylpyrimidine | cytosol | 2.7.4.7 | 1590_._552_._peg_._2143 | -
2-methyl-4-amino-5-hydroxymethylpyrimidine-diphosphate:4-methyl-5-(2-phosphoethyl)-thiazole 2-methyl-4-aminopyridine-5-methenyltransferase | 4-Methyl-5--2-phosphoethyl-thiazole + 4-Amino-2-methyl-5-diphosphomethylpyrimidine ⇌ PPi + Thiamine phosphate | cytosol | 2.5.1.3 | 1590_._552_._peg_._2142 | -
ATP:4-methyl-5-(2-hydroxyethyl)-thiazole 2-phosphotransferase | ATP + 4-Methyl-5--2-hydroxyethyl-thiazole ⇌ ADP + H+ + 4-Methyl-5--2-phosphoethyl-thiazole | cytosol | 2.7.1.50 | 1590_._552_._peg_._2144 | -
1-Deoxy-D-xylulose-5-phosphate pyruvate-lyase (carboxylating) | Pyruvate + H+ + Glyceraldehyde3-phosphate → CO2 + 1-deoxy-D-xylulose5-phosphate | cytosol | 2.2.1.7 | 1590_._552_._peg_._3193 | -

Subsystem: Thiamine metabolism